One subsystem of ModelinRefCondition_dgdg161_c (bgoli/cbmpy-dev), a genome-scale metabolic model of an organism or community that the file does not name: 5 reactions.
The model file names no subsystems; reactions are grouped by the subsystem or pathway that their identifiers have in BiGG, VMH, KEGG or MetaCyc, so a group may be only a fragment of its pathway.

1. ferredoxin-nitrate reductase, EC 1.7.7.2
   2 H+ + 2 Reduced ferredoxin + Nitrate -> H2O + 2 Oxidized ferredoxin + Nitric acid  (cytosol)

2. Ferredoxin-Nitrite Reductase, EC 1.7.7.1
   8 H+ + 6 Reduced ferredoxin + Nitric acid -> 2 H2O + Ammonium + 6 Oxidized ferredoxin  (cytosol)

3. Cyanate aminohydrolase, EC 4.2.1.104
   3 H+ + Bicarbonate + Cyanate -> 2 CO2 + Ammonium  (cytosol)

4. L-glutamate_ferredoxin oxidoreductase, EC 1.4.7.1
   2 H+ + 2-Oxoglutarate + L-Glutamine + 2 Reduced ferredoxin -> 2 L-Glutamate + 2 Oxidized ferredoxin  (cytosol)

5. glycine cleavage system, cytosol, EC 1.4.4.2, 1.8.1.4, 2.1.2.10
   NADH + CO2 + Ammonium + 5,10-Methylenetetrahydrofolate -> NAD+ + 5,6,7,8-Tetrahydrofolate + Glycine  (cytosol)

Subsystem: Nitrogen metabolism